One subsystem of Achromobacter xylosoxidans GCA_028745525.1 (cristalzucsd/Achromobacter_xylosoxidans), a genome-scale metabolic model of Achromobacter xylosoxidans: 35 reactions and 32 genes.
The model file names no subsystems; reactions are grouped by the subsystem or pathway that their identifiers have in BiGG, VMH, KEGG or MetaCyc, so a group may be only a fragment of its pathway.

- N2-Acetyl-L-ornithine + H2O -> Acetate + Ornithine in the cytoplasm. Acetylornithine deacetylase (EC 3.5.1.16, 3.5.1.14), encoded by G_MDD7989229__46__1 or G_MDD7992286__46__1.
- Carbamoyl phosphate + Ornithine <-> L-Citrulline + H+ + Phosphate in the cytoplasm. Ornithine carbamoyltransferase (EC 2.1.3.3), encoded by G_MDD7990553__46__1.
- L-Citrulline + L-Aspartate + ATP -> H+ + N(omega)-(L-Arginino)succinate + Diphosphate + AMP in the cytoplasm. Argininosuccinate synthase (EC 6.3.4.5), encoded by G_MDD7990560__46__1.
- N(omega)-(L-Arginino)succinate <-> L-Arginine + Fumarate in the cytoplasm. Argininosuccinate lyase (EC 4.3.2.1), encoded by G_MDD7988555__46__1 or G_MDD7993164__46__1.
- H+ + L-Arginine -> Agmatine + CO2 in the cytoplasm. Arginine decarboxylase (EC 4.1.1.19), encoded by G_MDD7990575__46__1.
- H2O + Agmatine -> Urea + Putrescine in the cytoplasm. Agmatinase (EC 3.5.3.11), encoded by G_MDD7991335__46__1.
- S-Adenosylmethioninamine + Putrescine -> H+ + 5-Methylthioadenosine + Spermidine in the cytoplasm. Spermidine synthase (EC 2.5.1.16), encoded by G_MDD7991769__46__1.
- Acetyl-CoA + Spermidine -> H+ + N1-Acetylspermidine + Coenzyme A in the cytoplasm. Spermidine acetyltransferase (EC 2.3.1.57), encoded by G_MDD7991935__46__1.
- Acetyl-CoA + Spermidine -> H+ + N8-Acetylspermidine + Coenzyme A in the cytoplasm. Spermidine acetyltransferase (N8) (EC 2.6.1.29, 2.3.1.57), encoded by G_MDD7991935__46__1.
- Reduced glutathione + ATP + Spermidine -> H+ + ADP + Phosphate + Glutathionylspermidine in the cytoplasm. Glutathionylspermidine synthetase (EC 6.3.1.8, 6.3.1.9), encoded by G_MDD7991878__46__1.
- Glutathionylspermidine + H2O -> Reduced glutathione + Spermidine in the cytoplasm. Glutathionylspermidine amidase (EC 3.5.1.-, 3.5.1.78), encoded by G_MDD7991878__46__1.
- 2-Oxoglutarate + Putrescine -> 4-Aminobutanal + L-Glutamate in the cytoplasm. Putrescine Transaminase (EC 2.6.1.29, 2.6.1.82), encoded by G_MDD7990552__46__1.
- 4-Aminobutanal + Nicotinamide adenine dinucleotide + H2O -> 2 H+ + 4-Aminobutanoate + Nicotinamide adenine dinucleotide - reduced in the cytoplasm. Aminobutyraldehyde dehydrogenase (EC 1.2.1.19, 1.2.1.3, 1.2.1.-), encoded by G_MDD7993291__46__1.
- 2-Oxoglutarate + 4-Aminobutanoate -> L-Glutamate + Succinic semialdehyde in the cytoplasm. 4-aminobutyrate transaminase (EC 2.6.1.19), encoded by G_MDD7989329__46__1.
- 2-Oxoglutarate + N2-Acetyl-L-ornithine <-> N-Acetyl-L-glutamate 5-semialdehyde + L-Glutamate in the cytoplasm. Acetylornithine transaminase (EC 2.6.1.11), encoded by G_MDD7988636__46__1 or G_MDD7990552__46__1.
- N-Acetyl-L-glutamate 5-semialdehyde + Phosphate + Nicotinamide adenine dinucleotide phosphate <-> H+ + Nicotinamide adenine dinucleotide phosphate - reduced + N-Acetyl-L-glutamyl 5-phosphate in the cytoplasm. N-acetyl-g-glutamyl-phosphate reductase (EC 1.2.1.38), encoded by G_MDD7993464__46__1 or G_MDD7990195__46__1 or G_MDD7990195__46__1.
- Acetyl-CoA + L-Glutamate -> H+ + N-Acetyl-L-glutamate + Coenzyme A in the cytoplasm. N-acetylglutamate synthase (EC 2.3.1.1), encoded by G_MDD7993361__46__1 or G_MDD7993361__46__1.
- ATP + N-Acetyl-L-glutamate -> ADP + N-Acetyl-L-glutamyl 5-phosphate in the cytoplasm. Acetylglutamate kinase (EC 2.7.2.8), encoded by G_MDD7993353__46__1.
- ATP + L-Glutamate -> ADP + L-Glutamate 5-phosphate in the cytoplasm. Glutamate 5-kinase (EC 2.7.2.11), encoded by G_MDD7988684__46__1.
- H+ + Nicotinamide adenine dinucleotide phosphate - reduced + L-Glutamate 5-phosphate -> Phosphate + Nicotinamide adenine dinucleotide phosphate + L-Glutamate 5-semialdehyde in the cytoplasm. Glutamate-5-semialdehyde dehydrogenase (EC 1.2.1.41), encoded by G_MDD7990625__46__1.
- L-Glutamate 5-semialdehyde -> H+ + 1-Pyrroline-5-carboxylate + H2O in the cytoplasm. L-glutamate 5-semialdehyde dehydratase (spontaneous), spontaneous (no gene).
- 2 H+ + 1-Pyrroline-5-carboxylate + Nicotinamide adenine dinucleotide phosphate - reduced -> Nicotinamide adenine dinucleotide phosphate + L-Proline in the cytoplasm. Pyrroline-5-carboxylate reductase (EC 1.5.1.2), encoded by G_MDD7987931__46__1 or G_MDD7990875__46__1.
- Ubiquinone-8 + L-Proline -> H+ + Ubiquinol-8 + 1-Pyrroline-5-carboxylate in the cytoplasm. Proline dehydrogenase (q8), encoded by G_MDD7987828__46__1.
- Nicotinamide adenine dinucleotide + 1-Pyrroline-5-carboxylate + 2 H2O -> H+ + L-Glutamate + Nicotinamide adenine dinucleotide - reduced in the cytoplasm. 1-pyrroline-5-carboxylate dehydrogenase (EC 1.5.1.12, 1.2.1.88), encoded by G_MDD7987828__46__1.
- Nicotinamide adenine dinucleotide + H2O + Succinic semialdehyde -> 2 H+ + Succinate + Nicotinamide adenine dinucleotide - reduced in the cytoplasm. Succinate-semialdehyde dehydrogenase (NAD) (EC 1.2.1.16, 1.2.1.24), encoded by G_MDD7989330__46__1.
- Nicotinamide adenine dinucleotide phosphate + H2O + Succinic semialdehyde -> 2 H+ + Succinate + Nicotinamide adenine dinucleotide phosphate - reduced in the cytoplasm. Succinate-semialdehyde dehydrogenase (NADP) (EC 1.2.1.79, 1.2.1.16), encoded by G_MDD7989330__46__1.
- H+ + Nicotinamide adenine dinucleotide - reduced + Succinic semialdehyde <-> Gamma-hydroxybutyrate + Nicotinamide adenine dinucleotide in the cytoplasm. Gamma-hydroxybutyrate dehydrogenase (NADH) (EC 1.1.1.61), encoded by G_MDD7990497__46__1.
- H+ + Ornithine -> Putrescine + CO2 in the cytoplasm. Ornithine Decarboxylase (EC 4.1.1.17), encoded by G_MDD7990575__46__1.
- 2-Oxoglutarate + N2-Succinyl-L-ornithine -> N2-Succinyl-L-glutamate 5-semialdehyde + L-Glutamate in the cytoplasm. Succinylornithine transaminase (EC 2.6.1.81), encoded by G_MDD7988636__46__1.
- N2-Succinyl-L-glutamate 5-semialdehyde + Nicotinamide adenine dinucleotide + H2O -> 2 H+ + N2-Succinyl-L-glutamate + Nicotinamide adenine dinucleotide - reduced in the cytoplasm. Succinylglutamic semialdehyde dehydrogenase (EC 1.2.1.71), encoded by G_MDD7992077__46__1.
- 2 ATP + L-Glutamine + Bicarbonate + H2O -> 2 H+ + 2 ADP + Phosphate + L-Glutamate + Carbamoyl phosphate in the cytoplasm. Carbamoyl-phosphate synthase (glutamine-hydrolysing) (EC 6.3.5.5), encoded by G_MDD7990520__46__1 and G_MDD7990521__46__1.
- H+ + L-Arginine -> Agmatine + CO2 in the periplasm. Arginine decarboxylase (EC 4.1.1.19), encoded by G_MDD7990575__46__1.
- L-Prolinylglycine + H2O -> Glycine + L-Proline in the cytoplasm. Aminopeptidase (pro-gly), encoded by G_MDD7988488__46__1 or G_MDD7993306__46__1.
- H+ + S-Adenosyl-L-methionine -> S-Adenosylmethioninamine + CO2 in the cytoplasm. Adenosylmethionine decarboxylase (EC 4.1.1.50), encoded by G_MDD7992985__46__1.
- 1,5-Diaminopentane + S-Adenosylmethioninamine -> H+ + 5-Methylthioadenosine + N-3-aminopropyl-1,5-diaminopentane in the cytoplasm. Aminopropylcadaverine synthase (EC 2.5.1.16), encoded by G_MDD7991769__46__1.

Genes: G_MDD7990625__46__1, G_MDD7989329__46__1, G_MDD7989330__46__1, G_MDD7990575__46__1, G_MDD7993464__46__1, G_MDD7990195__46__1, G_MDD7991769__46__1, G_MDD7989229__46__1, G_MDD7992286__46__1, G_MDD7991935__46__1, G_MDD7990553__46__1, G_MDD7988636__46__1, G_MDD7992077__46__1, G_MDD7990552__46__1, G_MDD7988555__46__1, G_MDD7993164__46__1, G_MDD7990520__46__1, G_MDD7990521__46__1, G_MDD7993353__46__1, G_MDD7993361__46__1, G_MDD7988488__46__1, G_MDD7993306__46__1, G_MDD7990560__46__1, G_MDD7988684__46__1, G_MDD7990497__46__1, G_MDD7987931__46__1, G_MDD7990875__46__1, G_MDD7987828__46__1, G_MDD7993291__46__1, G_MDD7992985__46__1, G_MDD7991335__46__1, G_MDD7991878__46__1

Subsystem: Arginine and proline metabolism